AGORA2 Streptococcus mutans TCI 173: Vitamin B6 metabolism
Organism: Streptococcus mutans TCI 173
7 reactions and 7 genes.

reaction | equation | compartment | EC | gene rule | PMID
E4PD: Erythrose 4-phosphate dehydrogenase | D-Erythrose 4-phosphate + H2O + NAD+ ⇌ 4-Phospho-D-erythronate + 2 H+ + NADH | cytosol | 1.2.1.72 | K97_RS0101545 | -
PLPS: Pyridoxine biosynthesis glutamine amidotransferase | Glyceraldehyde 3-phosphate + L-glutamine + D-ribulose 5-phosphate(2-) → L-glutamate + 3 H2O + H+ + phosphate + Pyridoxal 5-phosphate | cytosol | 2.4.2.- | - | -
OHPBAT: O-Phospho-4-hydroxy-L-threonine:2-oxoglutarate aminotransferase | L-glutamate + 2-Oxo-3-hydroxy-4-phosphobutanoate ⇌ 2-Oxoglutarate + O-Phospho-4-hydroxy-L-threonine | cytosol | 2.6.1.52 | K97_RS0107335 | -
4HTHRS: 4-Hydroxy-L-threonine synthase | H2O + O-Phospho-4-hydroxy-L-threonine → 4-Hydroxy-L-threonine + phosphate | cytosol | 4.2.3.1 | K97_RS0100305 or thrC | -
PYDAMK: Pyridoxamine Kinase | ATP + Pyridoxamine → ADP + H+ + Pyridoxamine 5-phosphate | cytosol | 2.7.1.35 | K97_RS0104215 or (WP_002262830.1 or K97_RS0104260) | -
PYDXK: Pyridoxal Kinase | ATP + Pyridoxal → ADP + H+ + Pyridoxal 5-phosphate | cytosol | 2.7.1.35 | K97_RS0104215 or (K97_RS0104260 or WP_002262830.1) | -
PYDXNK: Pyridoxine Kinase | ATP + Pyridoxine → ADP + H+ + Pyridoxine 5-phosphate | cytosol | 2.7.1.35 | K97_RS0104215 or (WP_002262830.1 or K97_RS0104260) | -

Genes: K97_RS0100305, thrC, K97_RS0101545, K97_RS0107335, K97_RS0104215, WP_002262830.1, K97_RS0104260